One subsystem of Gvaginalis_draftGEM_v4 (V-Varga/Vaginomics__GEMs_MCMM), a genome-scale metabolic model of an organism or community that the file does not name: 9 reactions and 14 genes.

- UTP + D Glucose 1 phosphate <-> Diphosphate + UDP_glucose in the system. UTP alpha D glucose 1 phosphate uridylyltransferase (EC 2.7.7.9, 2.7.7.64), encoded by HMPREF9231_0746. Included by getKEGGModelForOrganism (without HMMs)
- UDP_glucose <-> UDP alpha D galactose in the system. UDP glucose 4 epimerase (EC 5.1.3.2), encoded by Gvaginalis_WP_004116755.1 or HMPREF9231_0364. Included by getKEGGModelForOrganism (without HMMs)
- UDP alpha D galactose <-> UDP alpha D galactofuranose in the system. UDP alpha D galactopyranose furanomutase (EC 5.4.99.9), encoded by Gvaginalis_WP_004574973.1 or HMPREF9231_1143. Included by getKEGGModelForOrganism (without HMMs)
- UTP + N Acetyl alpha D glucosamine 1 phosphate <-> Diphosphate + UDP N acetyl alpha D glucosamine in the system. UTP N acetyl alpha D glucosamine 1 phosphate uridylyltransferase (EC 2.7.7.23), encoded by Gvaginalis_WP_013399648.1 or HMPREF9231_0599. Included by getKEGGModelForOrganism (without HMMs)
- D Glucose 1 phosphate + dTTP <-> Diphosphate + dTDP_glucose in the system. dTTP alpha D glucose 1 phosphate thymidylyltransferase (EC 2.7.7.24), encoded by Gvaginalis_WP_004112125.1 or HMPREF9231_1157. Included by getKEGGModelForOrganism (without HMMs)
- dTDP_glucose <-> H2O + dTDP 4 oxo 6 deoxy D glucose in the system. dTDPglucose 4 6 hydro lyase (EC 4.2.1.46), encoded by Gvaginalis_WP_009994684.1 or HMPREF9231_1155. Included by getKEGGModelForOrganism (without HMMs)
- dTDP 4 oxo 6 deoxy D glucose <-> dTDP 4 dehydro beta L rhamnose in the system. dTDP 4 dehydro 6 deoxy alpha D glucose 3 5 epimerase (EC 5.1.3.13), encoded by Gvaginalis_WP_004112126.1 or HMPREF9231_1156. Included by getKEGGModelForOrganism (without HMMs)
- NADP + dTDP L rhamnose <-> NADPH + H + dTDP 4 dehydro beta L rhamnose in the system. dTDP beta L rhamnose NADP 4 oxidoreductase (EC 1.1.1.133), encoded by Gvaginalis_WP_004112126.1 or HMPREF9231_1156. Included by getKEGGModelForOrganism (without HMMs)
- NAD + dTDP 6 deoxy beta L talose <-> NADH + H + dTDP 4 dehydro beta L rhamnose in the system. dTDP 6 deoxy beta L talose NAD 4 oxidoreductase (EC 1.1.1.339, 1.1.1.344), encoded by Gvaginalis_WP_004112142.1. Included by getKEGGModelForOrganism (using HMMs)

Subsystem: O-Antigen nucleotide sugar biosynthesis